Nucleotide salvage pathway in uncultured Clostridium sp ERR1022385
Subsystem of AGORA2 uncultured Clostridium sp ERR1022385, a genome-scale metabolic model of uncultured Clostridium sp ERR1022385, version 2.01. It holds 4 reactions and 6 genes.

reaction | equation | compartment | EC | gene rule | PMID
ADPT: Adenine Phosphoribosyltransferase | Adenine + 5-Phospho-alpha-D-ribose 1-diphosphate => AMP + Diphosphate | cytosol | 2.4.2.7, 2.4.2.8 | uncultured_Clostridium_sp_ERR1022385.RAST.CDS.2288 or uncultured_Clostridium_sp_ERR1022385.RAST.CDS.2318 | -
GUAPRT: Guanine Phosphoribosyltransferase | Guanine + 5-Phospho-alpha-D-ribose 1-diphosphate => GMP + Diphosphate | cytosol | 2.4.2.22, 2.4.2.7, 2.4.2.8 | uncultured_Clostridium_sp_ERR1022385.RAST.CDS.2905 or uncultured_Clostridium_sp_ERR1022385.RAST.CDS.6633 | -
HXPRT: Hypoxanthine Phosphoribosyltransferase (Hypoxanthine) | Hypoxanthine + 5-Phospho-alpha-D-ribose 1-diphosphate => IMP + Diphosphate | cytosol | 2.4.2.8 | uncultured_Clostridium_sp_ERR1022385.RAST.CDS.6633 or uncultured_Clostridium_sp_ERR1022385.RAST.CDS.2905 | -
UPPRT: uracil phosphoribosyltransferase | 5-Phospho-alpha-D-ribose 1-diphosphate + uracil => Diphosphate + UMP | cytosol | 2.4.2.9 | uncultured_Clostridium_sp_ERR1022385.RAST.CDS.5405 or uncultured_Clostridium_sp_ERR1022385.RAST.CDS.1233 | -

Genes: uncultured_Clostridium_sp_ERR1022385.RAST.CDS.2288, uncultured_Clostridium_sp_ERR1022385.RAST.CDS.2318, uncultured_Clostridium_sp_ERR1022385.RAST.CDS.2905, uncultured_Clostridium_sp_ERR1022385.RAST.CDS.6633, uncultured_Clostridium_sp_ERR1022385.RAST.CDS.5405, uncultured_Clostridium_sp_ERR1022385.RAST.CDS.1233